Path2Models BMID000000142143: Folate biosynthesis
Organism: Chlamydia trachomatis L2/25667R
13 reactions and 6 genes.
The model assigns no subsystems; reactions are grouped by the KEGG pathway of their KEGG reaction, so a group may be only a fragment of its pathway. Arrows are two-way because the pipeline did not curate directions.

1. dihydrofolate:NAD+ oxidoreductase, EC 1.5.1.3
   H(+) + NADH(2-) + folate <-> dihydrofolate(2-) + NAD(+)  (intracellular)
   Genes: L225667R_00645
   KEGG R02235

2. 5,6,7,8-tetrahydrofolate:NAD+ oxidoreductase, EC 1.5.1.3
   H(+) + NADH(2-) + dihydrofolate(2-) <-> (6S)-5,6,7,8-tetrahydrofolate + NAD(+)  (intracellular)
   Genes: L225667R_00645
   KEGG R00936

3. 5,6,7,8-tetrahydrofolate:NAD+ oxidoreductase, EC 1.5.1.3
   2 H(+) + 2 NADH(2-) + folate <-> (6S)-5,6,7,8-tetrahydrofolate + 2 NAD(+)  (intracellular)
   Genes: L225667R_00645
   KEGG R00937

4. 5,6,7,8-tetrahydrofolate:NADP+ oxidoreductase, EC 1.5.1.3
   H(+) + dihydrofolate(2-) + NADPH <-> NADP(+) + (6S)-5,6,7,8-tetrahydrofolate  (intracellular)
   Genes: L225667R_00645 or MetaCyc_GJU4_645_MONOMER
   KEGG R00939

5. dihydrofolate:NADP+ oxidoreductase, EC 1.5.1.3
   H(+) + NADPH + folate <-> dihydrofolate(2-) + NADP(+)  (intracellular)
   Genes: L225667R_00645
   KEGG R02236

6. 7,8-dihydropteroate:L-glutamate ligase (ADP-forming), EC 6.3.2.12, 6.3.2.17
   H(+) + dihydrofolate(2-) + ADP + phosphate <-> ATP + L-glutamate + 7,8-dihydropteroate  (intracellular)
   KEGG R02237

7. 2-amino-4-hydroxy-6-hydroxymethyl-7,8-dihydropteridine-diphosphate:4-aminobenzoate 2-amino-4-hydroxydihydropteridine-6-methenyltransferase, EC 2.5.1.15
   2-Amino-4-hydroxy-6-hydroxymethyl-7,8-dihydropteridine diphosphate + 4-aminobenzoate <-> diphosphate(3-) + 7,8-dihydropteroate  (intracellular)
   Genes: L225667R_00646
   KEGG R03067

8. 2-amino-4-hydroxy-6-hydroxymethyl-7,8-dihydropteridine:4-aminobenzoate 2-amino-4-hydroxydihydropteridine-6-methenyltransferase, EC 2.5.1.15
   H2O + 7,8-dihydropteroate <-> 4-aminobenzoate + 2-amino-6-(hydroxymethyl)-7,8-dihydropteridin-4-ol  (intracellular)
   Genes: L225667R_00646
   KEGG R03066

9. ATP:2-amino-4-hydroxy-6-hydroxymethyl-7,8-dihydropteridine 6'-pyrophosphotransferase, EC 2.7.6.3
   H(+) + 2-Amino-4-hydroxy-6-hydroxymethyl-7,8-dihydropteridine diphosphate + AMP <-> ATP + 2-amino-6-(hydroxymethyl)-7,8-dihydropteridin-4-ol  (intracellular)
   Genes: L225667R_00646 or MetaCyc_GJU4_646_MONOMER
   KEGG R03503

10. 2-amino-4-hydroxy-6-(D-erythro-1,2,3-trihydroxypropyl)-7,8-dihydropteridine glycolaldehyde-lyase, EC 4.1.2.25
   7,8-dihydroneopterin <-> glycolaldehyde + 2-amino-6-(hydroxymethyl)-7,8-dihydropteridin-4-ol  (intracellular)
   Genes: L225667R_00647 or MetaCyc_GJU4_647_MONOMER
   KEGG R03504

11. R04638, EC 3.6.1.-, 3.6.1.n4
   H2O + 7,8-dihydroneopterin 3'-triphosphate(4-) <-> H(+) + diphosphate(3-) + 7,8-dihydroneopterin 3'-phosphate(2-)  (intracellular)
   KEGG R04638

12. R04621, EC 3.6.1.-
   phosphate + 7,8-dihydroneopterin <-> 7,8-dihydroneopterin 3'-phosphate(2-) + H2O  (intracellular)
   KEGG R04621

13. 5,6,7,8-tetrahydrofolate:NADP+ oxidoreductase, EC 1.5.1.3
   2 H(+) + 2 NADPH + folate <-> 2 NADP(+) + (6S)-5,6,7,8-tetrahydrofolate  (intracellular)
   Genes: L225667R_00645
   KEGG R00940

Genes: L225667R_00645, MetaCyc_GJU4_645_MONOMER, L225667R_00646, MetaCyc_GJU4_646_MONOMER, L225667R_00647, MetaCyc_GJU4_647_MONOMER